Vitamin B12 metabolism in Escherichia coli O104 H4 str LB226692
Subsystem of AGORA2 Escherichia coli O104 H4 str LB226692, a genome-scale metabolic model of Escherichia coli O104 H4 str LB226692, version 2.01. It holds 20 reactions and 11 genes.

1. adenosylcobinamide-phosphate synthase, EC 6.3.1.10
   adenosyl-cobyric acid + 1-Aminopropan-2-ol + ATP -> Adenosyl cobinamide + ADP + H+ + phosphate  (cytosol)
   Genes: 1040638.5.1281.peg
   MetaNetX MNXR81553

2. Adenosyl cobinamide kinase, EC 2.7.1.156
   Adenosyl cobinamide + ATP -> Adenosyl cobinamide phosphate + ADP + H+  (cytosol)
   Genes: Escherichia_coli_O104_H4_str_LB226692__.RAST.CDS.3445
   MetaNetX MNXR81559

3. Adenosyl cobinamide phosphate guanyltransferase, EC 2.7.1.156
   Adenosyl cobinamide phosphate + GTP + H+ -> Adenosine-GDP-cobinamide + Diphosphate  (cytosol)
   Genes: 1040638.5.2254_35.peg
   MetaNetX MNXR356

4. Adenosylcobalamin 5-phosphate synthase, EC 3.1.3.73
   Adenosine-GDP-cobinamide + N1-(alpha-D-ribosyl)-5,6-dimethylbenzimidazole -> Adenosylcobalamin + GMP + H+  (cytosol)
   Genes: 1040638.5.2253_37.peg
   MetaNetX MNXR81563

5. cob(I)alamin adenosyltransferase, EC 2.5.1.17
   ATP + Cob(I)alamin + H+ <-> Adenosylcobalamin + triphosphate(5-)  (cytosol)
   MetaNetX MNXR81874

6. Cobinamide adenyltransferase, EC 2.5.1.17
   ATP + Cobinamide + H+ <-> Adenosyl cobinamide + triphosphate(5-)  (cytosol)
   Genes: Escherichia_coli_O104_H4_str_LB226692__.RAST.CDS.4351
   MetaNetX MNXR81868

7. Adenosyl cobinamide kinase (GTP), EC 2.7.1.156
   Adenosyl cobinamide + GTP -> Adenosyl cobinamide phosphate + GDP + H+  (cytosol)
   Genes: Escherichia_coli_O104_H4_str_LB226692__.RAST.CDS.3445
   MetaNetX MNXR85460

8. adenosylcobinamide-phosphate synthase, EC 6.3.1.10
   adenosyl-cobyric acid + D-1-Aminopropan-2-ol O-phosphate + ATP -> Adenosyl cobinamide phosphate + ADP + H+ + phosphate  (cytosol)
   Genes: 1040638.5.1281.peg
   MetaNetX MNXR469

9. precorrin-4 C11-methyltransferase, EC 2.1.1.133
   S-Adenosyl-L-methionine + cobalt-precorrin 4 -> S-Adenosyl-L-homocysteine + cobalt-precorrin 5 + H+  (cytosol)
   MetaNetX MNXR68568

10. S adenosyl L methionine precorrin 1 C methyltransferase
   S-Adenosyl-L-methionine + Precorrin 1 <-> S-Adenosyl-L-homocysteine + dihydrosirohydrochlorin  (cytosol)
   Genes: Escherichia_coli_O104_H4_str_LB226692__.RAST.CDS.1917
   MetaNetX MNXR6043

11. S adenosyl L methionine uroporphyrinogen III C methyltransferase
   S-Adenosyl-L-methionine + Uroporphyrinogen III <-> S-Adenosyl-L-homocysteine + H+ + Precorrin 1  (cytosol)
   Genes: Escherichia_coli_O104_H4_str_LB226692__.RAST.CDS.1917
   MetaNetX MNXR5475

12. sirohydrochlorin dehydrogenase (NAD), EC 1.3.1.76, 2.1.1.107
   dihydrosirohydrochlorin + NAD+ -> H+ + NADH + sirohydrochlorin  (cytosol)
   Genes: 1040638.5.3822_1.peg or 1040638.5.3822_1.peg
   MetaNetX MNXR69898

13. sirohydrochlorin ferrochelatase, EC 2.1.1.107, 1.3.1.76, 4.99.1.4
   Fe2+ + sirohydrochlorin -> 3 H+ + Siroheme  (cytosol)
   Genes: Escherichia_coli_O104_H4_str_LB226692__.RAST.CDS.1917
   MetaNetX MNXR69900

14. precorrin-5 C1-methyltransferase, EC 2.1.1.-
   S-Adenosyl-L-methionine + cobalt-precorrin 5 + H2O -> Acetaldehyde + S-Adenosyl-L-homocysteine + cobalt-precorrin 6 + H+  (cytosol)
   MetaNetX MNXR68569

15. Oxygen Independent coproporphyrinogen-III oxidase, EC 1.3.99.22
   2 S-Adenosyl-L-methionine + Coproporphyrinogen III -> 2 CO2 + 2 5-Deoxyadenosine + 2 L-methionine + Protoporphyrinogen IX  (cytosol)
   Genes: Escherichia_coli_O104_H4_str_LB226692__.RAST.CDS.1283
   MetaNetX MNXR1273

16. protoporphyrinogen oxidase (anaerobic), EC 1.3.3.4
   3 Fumarate + Protoporphyrinogen IX -> Protoporphyrin + 3 Succinate  (cytosol)
   Genes: Escherichia_coli_O104_H4_str_LB226692__.RAST.CDS.1299
   MetaNetX MNXR69778

17. cob(II)yrinic acid a,c-diamide reductase, EC 1.16.8.1
   2 Cob(II)yrinate a,c diamide + NADH -> 2 Cob(I)yrinate a,c diamide + H+ + NAD+  (cytosol)
   MetaNetX MNXR71302

18. cob(I)yrinic acid a,c-diamide adenosyltransferase, EC 2.5.1.17
   ATP + Cob(I)yrinate a,c diamide + H+ -> Adenosyl cobyrinate diamide + triphosphate(5-)  (cytosol)
   Genes: 1040638.5.1471_29.peg
   MetaNetX MNXR82082

19. L threonine kinase, EC 2.7.1.177
   ATP + L-threonine -> ADP + H+ + L-Threonine O-3-phosphate  (cytosol)
   MetaNetX MNXR27465

20. alpha-ribazole 5-phosphate phosphatase, EC 3.1.3.-
   N1-(5-Phospho-alpha-D-ribosyl)-5,6-dimethylbenzimidazole + H2O -> phosphate + N1-(alpha-D-ribosyl)-5,6-dimethylbenzimidazole  (cytosol)
   Genes: Escherichia_coli_O104_H4_str_LB226692__.RAST.CDS.5284
   MetaNetX MNXR4671

Genes: 1040638.5.2254_35.peg, 1040638.5.1281.peg, Escherichia_coli_O104_H4_str_LB226692__.RAST.CDS.3445, 1040638.5.2253_37.peg, Escherichia_coli_O104_H4_str_LB226692__.RAST.CDS.4351, Escherichia_coli_O104_H4_str_LB226692__.RAST.CDS.1283, 1040638.5.1471_29.peg, Escherichia_coli_O104_H4_str_LB226692__.RAST.CDS.1917, Escherichia_coli_O104_H4_str_LB226692__.RAST.CDS.1299, Escherichia_coli_O104_H4_str_LB226692__.RAST.CDS.5284, 1040638.5.3822_1.peg